Thiamine metabolism in Bacillus cereus HuA2 3
Subsystem of AGORA2 Bacillus cereus HuA2 3, a genome-scale metabolic model of Bacillus cereus HuA2 3, version 2.01. It holds 18 reactions and 27 genes.

1. 4-amino-5-hydroxymethyl-2-methylpyrimidine synthetase
   5-amino-1-(5-phospho-D-ribosyl)imidazole + H2O => 4-Amino-5-hydroxymethyl-2-methylpyrimidine + glycolaldehyde + 0.5 O2 + phosphate  (cytosol)
   Genes: IG5_RS01440

2. hydroxymethylpyrimidine kinase (ATP), EC 2.7.1.49
   4-Amino-5-hydroxymethyl-2-methylpyrimidine + ATP => 4-Amino-2-methyl-5-phosphomethylpyrimidine + ADP + H+  (cytosol)
   Genes: IG5_RS08280

3. phosphomethylpyrimidine kinase, EC 2.7.4.7
   4-Amino-2-methyl-5-phosphomethylpyrimidine + ATP => 2-Methyl-4-amino-5-hydroxymethylpyrimidine diphosphate + ADP  (cytosol)
   Genes: 1053202.3.1632_18.peg

4. thiamine-phosphate diphosphorylase, EC 2.5.1.3
   2-Methyl-4-amino-5-hydroxymethylpyrimidine diphosphate + 4-Methyl-5-(2-phosphoethyl)-thiazole + H+ => Diphosphate + Thiamin monophosphate  (cytosol)
   Genes: IG5_RS04660

5. thiamine-phosphate kinase, EC 2.7.4.16
   ATP + Thiamin monophosphate => ADP + Thiamine diphosphate  (cytosol)

6. Thiamin Pyrophosphatase, EC 3.6.1.-, 3.6.1.15
   H2O + Thiamine diphosphate => H+ + phosphate + Thiamin monophosphate  (cytosol)
   Genes: WP_000815932.1

7. Thiamine-phosphate diphosphorylase
   2-Methyl-4-amino-5-hydroxymethylpyrimidine diphosphate + 4-Methyl-5-[2-(phosphonooxy)ethyl]-1,3-thiazole-2-carboxylate + 2 H+ <=> CO2 + Diphosphate + Thiamin monophosphate  (cytosol)
   Genes: 1053202.3.911_5.peg

8. 4-amino-2-methyl-5-phosphomethylpyrimidine synthetase
   5-amino-1-(5-phospho-D-ribosyl)imidazole + H2O + NAD+ => 4-Amino-2-methyl-5-phosphomethylpyrimidine + 2 Formate + 3 H+ + NADH  (cytosol)

9. 4-amino-2-methyl-5-phosphomethylpyrimidine synthetase
   5-amino-1-(5-phospho-D-ribosyl)imidazole + S-Adenosyl-L-methionine => 4-Amino-2-methyl-5-phosphomethylpyrimidine + carbon monoxide + 5-Deoxyadenosine + Formate + 2 H+ + L-methionine  (cytosol)
   Genes: 1053202.3.300_16.peg

10. Glycine oxidase, EC 1.4.3.19
   Glycine + O2 => Hydrogen peroxide + Iminoglycine  (cytosol)
   Genes: 1053202.3.1628.peg

11. Thiazole synthase
   1-deoxy-D-xylulose 5-phosphate + Iminoglycine + Thiocarboxy-[ThiS protein] <=> 2-[(2R,5Z)-2-Carboxy-4-methylthiazol-5(2H)-ylidene]ethyl phosphate + 2 H2O + H+ + [ThiS protein]  (cytosol)
   Genes: 1053202.3.1630.peg

12. Glycine oxidase, EC 1.4.3.19, 1.4.3.3
   Glycine + H2O + O2 => glyoxylate + Hydrogen peroxide + Ammonium  (cytosol)
   Genes: WP_016090865.1 or IG5_RS08260

13. tRNA uracil 4-sulfurtransferase
   Adenylyl-[ThiS protein] + S-sulfanylcysteine-[IscS protein] + NADPH <=> AMP + HS-[IscS protein] + NADP+ + Thiocarboxy-[ThiS protein]  (cytosol)
   Genes: 1053202.3.5569_21.peg

14. Thiamine-Triphosphatase, EC 3.6.1.28
   H2O + thiamine(1+) triphosphate(4-) => H+ + phosphate + Thiamine diphosphate  (cytosol)
   Genes: WP_000390407.1

15. thiazole phosphate synthesis
   ATP + L-cysteine + 1-deoxy-D-xylulose 5-phosphate + L-tyrosine => 4-Hydroxy-benzyl alcohol + 4-Methyl-5-(2-phosphoethyl)-thiazole + L-alanine + AMP + CO2 + H2O + H+ + Diphosphate  (cytosol)
   Genes: IG5_RS08270 and IG5_RS08265 and (IG5_RS26105 or IG5_RS26280 or WP_000973768.1 or WP_000439899.1 or WP_001020759.1) and IG5_RS08275 and unknown genes

16. Thiamin Pyrophosphokinase (Ec 2.7.6.2)
   ATP + Thiamin => AMP + H+ + Thiamine diphosphate  (cytosol)
   Genes: IG5_RS23400

17. thiaminase, EC 3.5.99.2
   H2O + Thiamin => 4-Amino-5-hydroxymethyl-2-methylpyrimidine + 4-Methyl-5-(2-hydroxyethyl)-thiazole + H+  (cytosol)
   Genes: IG5_RS16940 or (IG5_RS24410 or WP_001024199.1)

18. hydroxyethylthiazole kinase, EC 2.7.1.50
   4-Methyl-5-(2-hydroxyethyl)-thiazole + ATP => 4-Methyl-5-(2-phosphoethyl)-thiazole + ADP + H+  (cytosol)
   Genes: WP_001056099.1 or IG5_RS04655